One subsystem of 2702.514 (emmamglass/bacterialvaginosis_interactions), a genome-scale metabolic model of Gardnerella vaginalis: 7 reactions and 6 genes.
The model file names no subsystems; reactions are grouped by the subsystem or pathway that their identifiers have in BiGG, VMH, KEGG or MetaCyc, so a group may be only a fragment of its pathway.
The model names genes by KEGG entries, such as tts:Ththe16_1193. These are probably homologs, not this organism's own genes.

1. Phsophatidyl-L-serine carboxy-lyase, EC 4.1.1.65
   ps_BS + H+ <-> Phosphatidylethanolamine + CO2  (cytosol)
   Genes: tts:Ththe16_1193

2. CTP:phosphatidate cytidyltransferase, EC 2.7.7.41
   CTP + 1,2-diacyl-sn-glycerol 3-phosphate <-> CDP-diacylglycerol + PPi  (cytosol)
   Genes: gvg:HMPREF0421_20811

3. CDPdiacylglycerol:sn-glycerol-3-phosphate 3-phosphatidyltransferase, EC 2.7.8.5
   Glycerol-3-phosphate + CDP-diacylglycerol <-> Phosphatidylglycerophosphate + CMP + H+  (cytosol)
   Genes: gvg:HMPREF0421_20870 or gvg:HMPREF0421_20860

4. Cdp-Diacylglycerol:Phosphatidylglycerol 3-Phosphatidyltransferase, EC 2.7.8.-
   CDP-diacylglycerol + Phosphatidylglycerol <-> Cardiolipin + CMP + H+  (cytosol)
   Genes: gvg:HMPREF0421_20814

5. 1.1.1.8-RXN, EC 1.1.1.94
   NAD + Glycerol-3-phosphate <-> NADH + H+ + Glycerone-phosphate  (cytosol)
   Genes: gvh:HMPREF9231_1244

6. Glycerol-3-Phosphate Dehydrogenase (Nad(P)+)-(Nadp), EC 1.1.1.94
   NADP + Glycerol-3-phosphate <-> NADPH + H+ + Glycerone-phosphate  (cytosol)
   Genes: gvh:HMPREF9231_1244

7. CTP:sn-glycerol-3-phosphate cytidylyltransferase, EC 2.7.7.39
   CTP + Glycerol-3-phosphate <-> CDPglycerol + PPi  (cytosol)

Subsystem: Glycerophospholipid metabolism